Two-component system - Staphylococcus aureus subsp. aureus COL (MRSA)
KEGG pathway sac02020
Organism: Staphylococcus aureus subsp. aureus COL (MRSA) (Prokaryotes > Bacteria > Bacilli > Staphylococcus)
Genes are placed on KEGG's reference pathway by orthology. The organism may not use every step.
Class: Environmental Information Processing > Signal transduction

Two-component signal transduction systems enable bacteria to sense, respond, and adapt to changes in their environment or in their intracellular state. Each two-component system consists of a sensor protein-histidine kinase (HK) and a response regulator (RR). In the prototypical two-component pathway, the sensor HK phosphorylates its own conserved His residue in response to a signal(s) in the environment. Subsequently, the phosphoryl group of HK is transferred onto a specific Asp residue on the RR. The activated RR can then effect changes in cellular physiology, often by regulating gene expression. Two-component pathways thus often enable cells to sense and respond to stimuli by inducing changes in transcription.

[Interactions and regulation (reference wiring, genes placed by orthology)]
* Orthophosphate is linked to SACOL1739 [phoR] (relation type not given).
* SACOL1739 [phoR] activates phoP by phosphorylation.
* phoP induces expression of SACOL2648 [ALP].
* Potassium cation activates kdpD.
* kdpD activates kdpE by phosphorylation.
* kdpE induces expression of kdpA, kdpB, kdpC and kdpF.
* SACOL1354 [desK] activates SACOL1355 [desR] by phosphorylation.
* vraS activates vraR by phosphorylation.
* Oxygen is linked to srrB (relation type not given).
* srrB activates srrA by phosphorylation.
* srrA induces expression of ctaA.
* yycG activates yycF by phosphorylation.
* Oxygen is linked to SACOL2390 [nreB] (relation type not given).
* SACOL2390 [nreB] activates SACOL2389 [nreC] by phosphorylation.
* SACOL2389 [nreC] induces expression of SACOL2386 [narT], SACOL2391 [nreA], SACOL2390 [nreB], SACOL2389 [nreC], narG, narH, narJ and narI.
* Bacitracin is linked to the complex of SACOL2643 [braE] + SACOL2644 [braD] (relation type not given).
* saeS activates saeR by phosphorylation.
* Colistin sulfate/Polymyxin B is linked to the complex of SACOL0718 [vraF] + SACOL0720 [vraG] (relation type not given).
* arlS activates arlR by phosphorylation.
* lytS activates lytR by phosphorylation.
* lytR induces expression of lrgA and lrgB.
* agrD is linked to argC2 via AIP-1/AIP-2/AIP-3.
* argC2 activates agrA by phosphorylation.
* D-Glucose 6-phosphate is linked to the complex of SACOL0203 [hptA] + SACOL0202 [hptS] (relation type not given).
* SACOL0202 [hptS] activates SACOL0201 [hptR] by phosphorylation.
* SACOL0201 [hptR] induces expression of SACOL0200 [uhpT].
* SACOL2643 [braE] activates SACOL2645 [braS].
* SACOL2645 [braS] activates SACOL2646 [braR] by phosphorylation.
* SACOL2646 [braR] induces expression of SACOL2644 [braD], SACOL2643 [braE], SACOL2724 [bceA] and SACOL2725 [bceB].
* SACOL0720 [vraG] activates SACOL0717 [graS].
* SACOL0717 [graS] activates SACOL0716 [graR] by phosphorylation.
* SACOL0716 [graR] induces expression of fmtC, SACOL0718 [vraF], SACOL0720 [vraG], dltA, dltB, dltC and dltD.

[Genes]
* SACOL1739: sensory box histidine kinase PhoR [K07636; EC 2.7.13.3]
* phoP (SACOL1740): alkaline phosphatase synthesis transcriptional regulatory protein PhoP [K07658]
* SACOL2648: alkaline phosphatase family protein [K01077; EC 3.1.3.1]
* SACOL1424: phosphate ABC transporter, phosphate-binding protein [K02040]
* SACOL1777: serine protease HtrA, putative [K04771; EC 3.4.21.107]
* kdpD (SACOL2070): sensor histidine kinase KdpD [K07646; EC 2.7.13.3]
* kdpE (SACOL2071): DNA-binding response regulator KdpE [K07667]
* kdpA (SACOL2068): K+-transporting ATPase, A subunit [K01546]
* kdpB (SACOL2067): K+-transporting ATPase, B subunit [K01547; EC 7.2.2.6]
* kdpC (SACOL2066): K+-transporting ATPase, C subunit [K01548]
* kdpF (SACOL2069): K+-transporting ATPase, F subunit [K01545]
* srrB (SACOL1534): sensor histidine kinase SrrB [K07651; EC 2.7.13.3]
* srrA (SACOL1535): DNA-binding response regulator SrrA [K07775]
* ctaA (SACOL1124): cytochrome oxidase assembly protein [K02259; EC 1.17.99.9]
* yycG (SACOL0020): sensory box histidine kinase YycG [K07652; EC 2.7.13.3]
* yycF (SACOL0019): DNA-binding response regulator YycF [K07668]
* dnaA (SACOL0001): chromosomal replication initiator protein DnaA [K02313]
* saeS (SACOL0765): sensor histidine kinase SaeS [K10681; EC 2.7.13.3]
* saeR (SACOL0766): DNA-binding response regulator SaeR [K10682]
* SACOL2724: ABC transporter, ATP-binding protein [K11631]
* SACOL2725: ABC transporter, permease protein [K11632]
* SACOL2643: ABC transporter, permease protein [K19084]
* SACOL2644: ABC transporter, ATP-binding protein [K19083]
* SACOL2645: sensor histidine kinase, putative [K19081; EC 2.7.13.3]
* SACOL2646: DNA-binding response regulator [K19082]
* SACOL0720: ABC transporter, permease protein [K19080]
* SACOL0718: ABC transporter, ATP-binding protein [K19079]
* SACOL0717: sensor histidine kinase [K19077; EC 2.7.13.3]
* SACOL0716: DNA-binding response regulator [K19078]
* dltA (SACOL0935): D-alanine-activating enzyme/D-alanine-D-alanyl carrier protein ligase [K03367; EC 6.1.1.13]
* dltB (SACOL0936): DltB protein [K03739]
* dltC (SACOL0937): D-alanyl carrier protein [K14188; EC 6.1.1.13]
* dltD (SACOL0938): DltD protein [K03740]
* fmtC (SACOL1396): fmtC protein [K14205; EC 2.3.2.3]
* arlS (SACOL1450): sensor histidine kinase ArlS [K18940; EC 2.7.13.3]
* arlR (SACOL1451): DNA-binding response regulator ArlR [K18941]
* epiA (SACOL1878): lantibiotic epidermin precursor EpiA [K20482]
* epiB (SACOL1877): epidermin biosynthesis protein EpiB [K20483; EC 3.13.2.4]
* epiP (SACOL1874): epidermin leader peptide processing serine protease EpiP [K20486; EC 3.4.21.-]
* epiF (SACOL1873): epidermin immunity protein F [K20490]
* epiE (SACOL1872): epidermin immunity protein F [K20491]
* epiG (SACOL1871): epidermin immunity protein F [K20494]
* kapB (SACOL0956): kinase-associated protein B [K06347]
* SACOL1749: NADP-dependent malic enzyme, putative [K00027; EC 1.1.1.38]
* lytS (SACOL0245): sensor histidine kinase LytS [K07704; EC 2.7.13.3]
* lytR (SACOL0246): response regulator LytR [K07705]
* lrgA (SACOL0247): holin-like protein LrgA [K05338]
* lrgB (SACOL0248): lrgB protein [K05339]
* agrB (SACOL2023): accessory gene regulator protein B [K07813]
* agrD (SACOL2024): accessory gene regulator protein D [K07800]
* argC2 (SACOL2025): accessory gene regulator protein C [K07706; EC 2.7.13.3]
* agrA (SACOL2026): accessory gene regulator protein A [K07707]
* narG (SACOL2395): respiratory nitrate reductase, alpha subunit [K00370; EC 1.7.5.1, 1.7.99.-]
* narH (SACOL2394): respiratory nitrate reductase, beta subunit [K00371; EC 1.7.5.1, 1.7.99.-]
* narI (SACOL2392): respiratory nitrate reductase, gamma subunit [K00374; EC 1.7.5.1, 1.7.99.-]
* narJ (SACOL2393): respiratory nitrate reductase, delta subunit [K00373]
* SACOL0200: phosphoglycerate transporter family protein [K07784]
* SACOL1354: sensor histidine kinase, putative [K07778; EC 2.7.13.3]
* SACOL1355: DNA-binding response regulator, LuxR family [K07693]
* vraS (SACOL1943): sensor histidine kinase VraS [K07681; EC 2.7.13.3]
* vraR (SACOL1942): DNA-binding response regulator VraR [K07694]
* SACOL2390: sensory box histidine kinase, putative [K07683; EC 2.7.13.3]
* SACOL2389: transcriptional regulatory protein DegU, putative [K07696]
* SACOL2391: conserved hypothetical protein [K10851]
* SACOL2386: nitrite extrusion protein [K10850]
* femC (SACOL1329): glutamine synthetase FemC [K01915; EC 6.3.1.2]
* SACOL0426: acetyl-CoA acetyltransferase [K00626; EC 2.3.1.9]
* atoB (SACOL0622): acetyl-CoA acetyltransferase [K00626; EC 2.3.1.9]
* SACOL0203: iron compound ABC transporter, iron compound-binding protein, putative [K25211]
* SACOL0202: sensor histidine kinase family protein [K25212; EC 2.7.13.3]
* SACOL0201: DNA-binding response regulator, AraC family [K25213]
* cydA (SACOL1094): cytochrome d ubiquinol oxidase, subunit I [K00425; EC 7.1.1.7]
* cydB (SACOL1095): cytochrome d ubiquinol oxidase, subunit II [K00426; EC 7.1.1.7]
* SACOL1939: phosphotyrosine protein phosphatase [K25307; EC 3.1.3.48]
* cap5P (SACOL0151): UDP-N-acetylglucosamine 2-epimerase Cap5P [K01791; EC 5.1.3.14]
* SACOL2103: UDP-N-acetylglucosamine 2-epimerase [K01791; EC 5.1.3.14]
* cap5O (SACOL0150): capsular polysaccharide biosynthesis protein Cap5O [K02472; EC 1.1.1.336]

[Compounds on the reference map, across all species]
Oxygen; Orthophosphate; L-Glutamate; D-Glucose; Manganese; Oxaloacetate; Zinc cation; Succinate; L-Aspartate; L-Glutamine; Copper; Nitrite; D-Glucose 6-phosphate; Fumarate; (S)-Malate; Citrate; Acetoacetate; CO; Potassium cation; Nitrate; Hydrogen; Nickel; Magnesium cation; Ubiquinone; Nitric oxide; L-Noradrenaline; Nitrogen; L-Adrenaline; Menaquinone; L-Fucose; Trimethylamine N-oxide; Bacitracin; Tetrathionate; (3R)-3-Hydroxydodecanoyl-[acyl-carrier protein]; 2-Demethylmenaquinone; Fe-enterobactin; Vancomycin; Lead; Polymyxin B; N-(3-(S)-Hydroxybutyryl)homoserine lactone; 3-Hydroxy-palmitic acid methyl ester; Ramoplanin A2; Colistin sulfate; Fe3+; AI-2; 3',5'-Cyclic diGMP; CAI-1; 12-Methyltetradecanoic acid; cis-11-Methyl-2-dodecenoic acid; AIP-1; CSP; AIP-2; AIP-3; AIP-4; AgrD1 peptide

[Related pathways]
* Oxidative phosphorylation; Peptidoglycan biosynthesis; Nitrogen metabolism; Flagellar assembly; Bacterial secretion system
